One subsystem of AGORA2 Streptococcus pneumoniae CDC3059 06, a genome-scale metabolic model of Streptococcus pneumoniae CDC3059 06, version 2.01: 14 reactions and 10 genes.

1. 5-deoxyadenosine nuclosidase
   5-Deoxyadenosine + Water => 5-deoxyribose + Adenine  (cytosol)

2. Adenosylmethionine Decarboxylase, EC 4.1.1.50
   S-Adenosyl-L-methionine + proton => S-Adenosylmethioninamine + Carbon dioxide  (cytosol)

3. Arginine deiminase, EC 3.5.3.6
   L-arginine + Water => L-citrulline + Ammonium  (cytosol)
   Genes: SP305906_RS10745

4. arginine decarboxylase, EC 4.1.1.19
   L-arginine + proton => agmatinium(2+) + Carbon dioxide  (cytosol)
   Genes: SP305906_RS11910

5. Agmantine deiminase, EC 3.5.3.12
   agmatinium(2+) + Water => N-Carbamoylputrescine + Ammonium  (cytosol)
   Genes: SP305906_RS11935

6. Carbamate kinase, EC 2.7.2.2
   ATP + Carbon dioxide + Ammonium <=> ADP + Carbamoyl phosphate + 2 proton  (cytosol)
   Genes: SP305906_RS10735

7. L-Erythro-4-Hydroxyglutamate:2-Oxoglutarate Aminotransferase, EC 2.6.1.1
   2-Oxoglutarate + erythro-4-hydroxy-L-glutamate(1-) => 4-hydroxy-2-oxoglutarate(2-) + L-glutamate  (cytosol)
   Genes: SP305906_RS07865

8. 2-dehydro-3-deoxy-phosphogluconate aldolase, EC 4.1.2.14
   4-hydroxy-2-oxoglutarate(2-) <=> glyoxylate + Pyruvate  (cytosol)
   Genes: SP305906_RS13530 and SP305906_RS13530

9. glutamate 5-kinase, EC 2.7.2.11
   ATP + L-glutamate => ADP + L-Glutamate 5-phosphate  (cytosol)
   Genes: 453365.4.1757.peg

10. Glutamate-5-semialdehyde dehydrogenase, reversible, EC 1.2.1.41
   L-Glutamate 5-phosphate + proton + Nicotinamide adenine dinucleotide phosphate - reduced <=> L-Glutamate 5-semialdehyde + Nicotinamide adenine dinucleotide phosphate + hydrogenphosphate  (cytosol)
   Genes: 453365.4.1758.peg

11. methylthioadenosine nucleosidase, EC 3.2.2.16
   5-Methylthioadenosine + Water => 5-Methylthio-D-ribose + Adenine  (cytosol)
   Genes: SP305906_RS12270 and SP305906_RS12270

12. ornithine transaminase, EC 2.6.1.13
   2-Oxoglutarate + Ornithine => L-Glutamate 5-semialdehyde + L-glutamate  (cytosol)

13. L-ProlineNADP+ 5-oxidoreductase, EC 1.5.1.2
   Nicotinamide adenine dinucleotide phosphate + L-proline <=> 1-Pyrroline-5-carboxylate + 2 proton + Nicotinamide adenine dinucleotide phosphate - reduced  (cytosol)
   Genes: SP305906_RS11995

14. L-ProlineNAD+ 5-Oxidoreductase, EC 1.5.1.2, 1.5.99.8
   Nicotinamide adenine dinucleotide + L-proline => 1-Pyrroline-5-carboxylate + 2 proton + Nicotinamide adenine dinucleotide - reduced  (cytosol)
   Genes: SP305906_RS11995

Genes: SP305906_RS11935, SP305906_RS10745, SP305906_RS11910, SP305906_RS10735, SP305906_RS13530, SP305906_RS07865, 453365.4.1758.peg, 453365.4.1757.peg, SP305906_RS12270, SP305906_RS11995

Subsystem: Arginine and proline metabolism